AGORA2 Campylobacter ureolyticus ACS 301 V Sch3b: Vitamin B12 metabolism
Organism: Campylobacter ureolyticus ACS 301 V Sch3b
9 reactions and 1 gene.

1. Cobinamide adenyltransferase, EC 2.5.1.17
   ATP + Cobinamide + H+ <-> Adenosyl cobinamide + triphosphate(5-)  (cytosol)

2. Adenosyl cobinamide kinase, EC 2.7.1.156
   Adenosyl cobinamide + ATP -> Adenosyl cobinamide phosphate + ADP + H+  (cytosol)

3. Adenosyl cobinamide phosphate guanyltransferase, EC 2.7.1.156
   Adenosyl cobinamide phosphate + GTP + H+ -> Adenosine-GDP-cobinamide + Diphosphate  (cytosol)

4. Adenosylcobalamin 5-phosphate synthase, EC 3.1.3.73
   Adenosine-GDP-cobinamide + N1-(alpha-D-ribosyl)-5,6-dimethylbenzimidazole -> Adenosylcobalamin + GMP + H+  (cytosol)

5. Oxygen Independent coproporphyrinogen-III oxidase, EC 1.3.99.22
   2 S-Adenosyl-L-methionine + Coproporphyrinogen III -> 2 CO2 + 2 5-Deoxyadenosine + 2 L-methionine + Protoporphyrinogen IX  (cytosol)
   Genes: HMPREF9309_RS04220

6. alpha-ribazole 5-phosphate phosphatase, EC 3.1.3.-
   N1-(5-Phospho-alpha-D-ribosyl)-5,6-dimethylbenzimidazole + H2O -> phosphate + N1-(alpha-D-ribosyl)-5,6-dimethylbenzimidazole  (cytosol)

7. uroporphyrinogen methyltransferase, EC 2.1.1.107
   2 S-Adenosyl-L-methionine + Uroporphyrinogen III -> 2 S-Adenosyl-L-homocysteine + dihydrosirohydrochlorin + H+  (cytosol)

8. sirohydrochlorin dehydrogenase (NAD), EC 1.3.1.76, 2.1.1.107
   dihydrosirohydrochlorin + NAD+ -> H+ + NADH + sirohydrochlorin  (cytosol)

9. sirohydrochlorin ferrochelatase, EC 2.1.1.107, 1.3.1.76, 4.99.1.4
   Fe2+ + sirohydrochlorin -> 3 H+ + Siroheme  (cytosol)